A KEGG organism pathway
Organism: Ferrovibrio terrae (Prokaryotes > Bacteria > Alphaproteobacteria > Ferrovibrio) (part 1 of 2)
Projected from a reference pathway through KEGG orthologs, so not all of it need apply to this organism.

## Reaction sequence 1
1) UMP <=> UDP. ATP + UMP <=> ADP + UDP (R00158, EC 2.7.4.22). Catalysed by uridylate kinase: FNB15_17585.
2) UDP <=> UTP. ATP + UDP <=> ADP + UTP (R00156, EC 2.7.4.6). Catalysed by nucleoside-diphosphate kinase: FNB15_19280.
3) UTP => CTP. ATP + UTP + Ammonia <=> ADP + Orthophosphate + CTP (R00571, EC 6.3.4.2). Catalysed by CTP synthase: FNB15_14885. Alternatively: ATP + UTP + L-Glutamine + H2O <=> ADP + Orthophosphate + CTP + L-Glutamate (R00573, EC 6.3.4.2). Catalysed by CTP synthase: FNB15_14885.
4) CTP <=> CDP. ATP + CDP <=> ADP + CTP (R00570, EC 2.7.4.6). Catalysed by nucleoside-diphosphate kinase: FNB15_19280.

## Reaction sequence 2
1) Pantothenate => D-4'-Phosphopantothenate. ATP + Pantothenate <=> ADP + D-4'-Phosphopantothenate (R03018, EC 2.7.1.33). Catalysed by type III pantothenate kinase: FNB15_17680.
2) D-4'-Phosphopantothenate => (R)-4'-Phosphopantothenoyl-L-cysteine. CTP + D-4'-Phosphopantothenate + L-Cysteine <=> CMP + Diphosphate + (R)-4'-Phosphopantothenoyl-L-cysteine (R04231, EC 6.3.2.5). Catalysed by phosphopantothenoylcysteine decarboxylase / phosphopantothenate---cysteine ligase: FNB15_08630.
3) (R)-4'-Phosphopantothenoyl-L-cysteine => Pantetheine 4'-phosphate. (R)-4'-Phosphopantothenoyl-L-cysteine <=> Pantetheine 4'-phosphate + CO2 (R03269, EC 4.1.1.36). Catalysed by phosphopantothenoylcysteine decarboxylase / phosphopantothenate---cysteine ligase: FNB15_08630.
4) Pantetheine 4'-phosphate => Dephospho-CoA. ATP + Pantetheine 4'-phosphate <=> Diphosphate + Dephospho-CoA (R03035, EC 2.7.7.3). Catalysed by pantetheine-phosphate adenylyltransferase: coaD (FNB15_15050).
5) Dephospho-CoA => CoA. ATP + Dephospho-CoA <=> ADP + CoA (R00130, EC 2.7.1.24). Catalysed by dephospho-CoA kinase: FNB15_06350.

## Reaction sequence 3
1) GTP => (8S)-3',8-Cyclo-7,8-dihydroguanosine 5'-triphosphate. GTP + S-Adenosyl-L-methionine + Reduced acceptor <=> (8S)-3',8-Cyclo-7,8-dihydroguanosine 5'-triphosphate + 5'-Deoxyadenosine + L-Methionine + Acceptor (R09394, EC 4.1.99.22). Catalysed by GTP 3',8-cyclase: moaA (FNB15_19400).
2) (8S)-3',8-Cyclo-7,8-dihydroguanosine 5'-triphosphate => Precursor Z. (8S)-3',8-Cyclo-7,8-dihydroguanosine 5'-triphosphate + H2O <=> Precursor Z + Diphosphate (R11372, EC 4.6.1.17). Catalysed by cyclic pyranopterin monophosphate synthase: moaC (FNB15_17175).
3) Precursor Z => Molybdopterin. Precursor Z + 2 Thiocarboxy-[sulfur-carrier protein] <=> Molybdopterin + 2 Sulfur-carrier protein (R09395, EC 2.8.1.12). Catalysed by molybdopterin synthase catalytic subunit: FNB15_12985.
4) Molybdopterin => Adenylated molybdopterin. ATP + Molybdopterin <=> Diphosphate + Adenylated molybdopterin (R09726, EC 2.7.7.75). Catalysed by molybdopterin adenylyltransferase: moaB (FNB15_20600).
5) Adenylated molybdopterin => Molybdoenzyme molybdenum cofactor. Adenylated molybdopterin + Molybdate <=> Molybdoenzyme molybdenum cofactor + AMP + H2O (R09735, EC 2.10.1.1). Catalysed by molybdopterin molybdotransferase: FNB15_17180, FNB15_20410.

## Reaction sequence 4
1) IMP => N6-(1,2-Dicarboxyethyl)-AMP. GTP + IMP + L-Aspartate <=> GDP + Orthophosphate + N6-(1,2-Dicarboxyethyl)-AMP (R01135, EC 6.3.4.4). Catalysed by adenylosuccinate synthase: FNB15_04460.
2) N6-(1,2-Dicarboxyethyl)-AMP => AMP. N6-(1,2-Dicarboxyethyl)-AMP <=> Fumarate + AMP (R01083, EC 4.3.2.2). Catalysed by adenylosuccinate lyase: FNB15_09390.
3) AMP => ADP. ATP + AMP <=> 2 ADP (R00127, EC 2.7.4.3). Catalysed by adenylate kinase: FNB15_17350.
4) ADP => ATP. ATP + NDP <=> ADP + Nucleoside triphosphate (R00331, EC 2.7.4.6). Catalysed by nucleoside-diphosphate kinase: FNB15_19280.

## Reaction sequence 5
1) Octanoyl-[acp] => [Lipoyl-carrier protein E2]-N6-octanoyl-L-lysine. Octanoyl-[acp] + Lipoyl-carrier protein E2 <=> [Lipoyl-carrier protein E2]-N6-octanoyl-L-lysine + Acyl-carrier protein (R12427, EC 2.3.1.181). Catalysed by lipoyl(octanoyl) transferase: lipB (FNB15_15245).
2) [Lipoyl-carrier protein E2]-N6-octanoyl-L-lysine => Enzyme N6-(dihydrolipoyl)lysine. [Lipoyl-carrier protein E2]-N6-octanoyl-L-lysine + [Fe-S] cluster scaffold protein carrying a [4Fe-4S]2+ cluster + 2 S-Adenosyl-L-methionine + 2 Reduced [2Fe-2S] ferredoxin + 8 H+ <=> Enzyme N6-(dihydrolipoyl)lysine + [Fe-S] cluster scaffold protein + 2 Hydrogen sulfide + 4 Fe2+ + 2 L-Methionine + 2 5'-Deoxyadenosine + 2 Oxidized [2Fe-2S] ferredoxin (R12423, EC 2.8.1.8). Catalysed by lipoyl synthase: lipA (FNB15_14965).
3) From the substrate of step 1: Octanoyl-[acp] => [Glycine cleavage system H]-N6-octanoyl-L-lysine. Octanoyl-[acp] + Glycine cleavage system H <=> [Glycine cleavage system H]-N6-octanoyl-L-lysine + Acyl-carrier protein (R12428, EC 2.3.1.181). Catalysed by lipoyl(octanoyl) transferase: lipB.
4) [Glycine cleavage system H]-N6-octanoyl-L-lysine => Dihydrolipoylprotein. [Glycine cleavage system H]-N6-octanoyl-L-lysine + [Fe-S] cluster scaffold protein carrying a [4Fe-4S]2+ cluster + 2 S-Adenosyl-L-methionine + 2 Reduced [2Fe-2S] ferredoxin + 8 H+ <=> Dihydrolipoylprotein + [Fe-S] cluster scaffold protein + 2 Hydrogen sulfide + 4 Fe2+ + 2 L-Methionine + 2 5'-Deoxyadenosine + 2 Oxidized [2Fe-2S] ferredoxin (R12424, EC 2.8.1.8). Catalysed by lipoyl synthase: lipA.

## Reaction sequence 6
1) L-Glutamate => gamma-L-Glutamyl-L-cysteine. ATP + L-Glutamate + L-Cysteine <=> ADP + Orthophosphate + gamma-L-Glutamyl-L-cysteine (R00894, EC 6.3.2.2). Catalysed by glutamate---cysteine ligase: FNB15_12150.
2) gamma-L-Glutamyl-L-cysteine => Glutathione. ATP + gamma-L-Glutamyl-L-cysteine + Glycine <=> ADP + Orthophosphate + Glutathione (R00497, EC 6.3.2.3). Catalysed by glutathione synthase: gshB (FNB15_07815).

## Reaction sequence 7 (genes listed for only part of it)
1) Uroporphyrinogen III => Precorrin 2. 2 S-Adenosyl-L-methionine + Uroporphyrinogen III <=> 2 S-Adenosyl-L-homocysteine + Precorrin 2 (R03194, EC 2.1.1.107). Catalysed by uroporphyrin-III C-methyltransferase / precorrin-2 dehydrogenase / sirohydrochlorin ferrochelatase: cobA (FNB15_04165), cobA (FNB15_19450); uroporphyrin-III C-methyltransferase: cobA (FNB15_07710).
2) Precorrin 2 => Sirohydrochlorin. Precorrin 2 + NAD+ <=> Sirohydrochlorin + NADH + H+ (R03947, EC 1.3.1.76). Catalysed by uroporphyrin-III C-methyltransferase / precorrin-2 dehydrogenase / sirohydrochlorin ferrochelatase: cobA.
3) Sirohydrochlorin => Cobalt-sirohydrochlorin. Sirohydrochlorin + Cobalt ion <=> Cobalt-sirohydrochlorin + 2 H+ (R05807, EC 4.99.1.3). Catalysed by sirohydrochlorin cobaltochelatase: FNB15_07745.
4) Cobalt-sirohydrochlorin => Cobalt-factor III. Cobalt-sirohydrochlorin + S-Adenosyl-L-methionine <=> Cobalt-factor III + S-Adenosyl-L-homocysteine (R05808, EC 2.1.1.151). Catalysed by precorrin-2/cobalt-factor-2 C20-methyltransferase: cobI (FNB15_07730).
5) Cobalt-factor III => Cobalt-precorrin 4. S-Adenosyl-L-methionine + Cobalt-factor III + Reduced acceptor <=> S-Adenosyl-L-homocysteine + Cobalt-precorrin 4 + Acceptor (R11580, EC 2.1.1.272). Catalysed by cobalt-precorrin 5A hydrolase / cobalt-factor III methyltransferase / precorrin-3B C17-methyltransferase: cobJ (FNB15_07725).
6) Cobalt-precorrin 4 => Cobalt-precorrin 5A. Cobalt-precorrin 4 + S-Adenosyl-L-methionine <=> Cobalt-precorrin 5A + S-Adenosyl-L-homocysteine (R05810, EC 2.1.1.271). Catalysed by precorrin-4/cobalt-precorrin-4 C11-methyltransferase: cobM (FNB15_07720).
7) Cobalt-precorrin 5A => Cobalt-precorrin 5B. Cobalt-precorrin 5A + H2O <=> Cobalt-precorrin 5B + Acetaldehyde (R07772, EC 3.7.1.12). Catalysed by cobalt-precorrin 5A hydrolase / cobalt-factor III methyltransferase / precorrin-3B C17-methyltransferase: cobJ.
8) Cobalt-precorrin 5B => Cobalt-precorrin 6. Reaction R07773. No gene is listed for this step.
9) Cobalt-precorrin 6 => Cobalt-dihydro-precorrin 6. Cobalt-precorrin 6 + NADH + H+ <=> Cobalt-dihydro-precorrin 6 + NAD+ (R05812, EC 1.3.1.106). Catalysed by precorrin-6A/cobalt-precorrin-6A reductase: FNB15_07715.
10) Cobalt-dihydro-precorrin 6 => Cobalt-precorrin 7. Cobalt-dihydro-precorrin 6 + S-Adenosyl-L-methionine <=> Cobalt-precorrin 7 + S-Adenosyl-L-homocysteine + CO2 (R07774, EC 2.1.1.196). Catalysed by precorrin-6B C5,15-methyltransferase / cobalt-precorrin-6B C5,C15-methyltransferase: cbiE (FNB15_07735).
11) Cobalt-precorrin 7 => Cobalt-precorrin 8. Cobalt-precorrin 7 + S-Adenosyl-L-methionine <=> Cobalt-precorrin 8 + S-Adenosyl-L-homocysteine (R07775, EC 2.1.1.289). Catalysed by precorrin-6B C5,15-methyltransferase / cobalt-precorrin-6B C5,C15-methyltransferase: cbiE.
12) Cobalt-precorrin 8 <=> Cobyrinate (R05814, EC 5.4.99.60). Catalysed by precorrin-8X/cobalt-precorrin-8 methylmutase: FNB15_07740.
13) Cobyrinate => Cob(II)yrinate a,c diamide. Cobyrinate + 2 L-Glutamine + 2 ATP + 2 H2O <=> Cob(II)yrinate a,c diamide + 2 L-Glutamate + 2 ADP + 2 Orthophosphate (R05815, EC 6.3.5.11). Catalysed by cobyrinic acid a,c-diamide synthase: FNB15_07705.

## Reaction sequence 8 (genes listed for only part of it)
1) Uroporphyrinogen III => Precorrin 2. Reaction R03194 (cobA), as in step 1 of reaction sequence 7.
2) Precorrin 2 => Precorrin 3A. S-Adenosyl-L-methionine + Precorrin 2 <=> S-Adenosyl-L-homocysteine + Precorrin 3A + H+ (R03948, EC 2.1.1.130). Catalysed by precorrin-2/cobalt-factor-2 C20-methyltransferase: cobI.
3) Precorrin 3A => Precorrin 3B. Reaction R05217. No gene is listed for this step.
4) Precorrin 3B => Precorrin 4. S-Adenosyl-L-methionine + Precorrin 3B <=> S-Adenosyl-L-homocysteine + Precorrin 4 (R05180, EC 2.1.1.131). Catalysed by cobalt-precorrin 5A hydrolase / cobalt-factor III methyltransferase / precorrin-3B C17-methyltransferase: cobJ.
5) Precorrin 4 => Precorrin 5. S-Adenosyl-L-methionine + Precorrin 4 <=> S-Adenosyl-L-homocysteine + Precorrin 5 (R05181, EC 2.1.1.133). Catalysed by precorrin-4/cobalt-precorrin-4 C11-methyltransferase: cobM.
6) Precorrin 5 => Precorrin 6X. Precorrin 6X + Acetate + S-Adenosyl-L-homocysteine <=> Precorrin 5 + S-Adenosyl-L-methionine + H2O (R05219, EC 2.1.1.152). Catalysed by precorrin-6A synthase: FNB15_20495.
7) Precorrin 6X => Precorrin 6Y. Precorrin 6Y + NADP+ <=> Precorrin 6X + NADPH + H+ (R05150, EC 1.3.1.54). Catalysed by precorrin-6A/cobalt-precorrin-6A reductase: FNB15_07715.
8) Precorrin 6Y => Precorrin 8X. 2 S-Adenosyl-L-methionine + Precorrin 6Y <=> 2 S-Adenosyl-L-homocysteine + Precorrin 8X + CO2 (R05149, EC 2.1.1.132). Catalysed by precorrin-6B C5,15-methyltransferase / cobalt-precorrin-6B C5,C15-methyltransferase: cbiE.
9) Precorrin 8X <=> Hydrogenobyrinate (R05177, EC 5.4.99.61). Catalysed by precorrin-8X/cobalt-precorrin-8 methylmutase: FNB15_07740.
10) Hydrogenobyrinate => Hydrogenobyrinate a,c diamide. Hydrogenobyrinate + 2 L-Glutamine + 2 ATP + 2 H2O <=> Hydrogenobyrinate a,c diamide + 2 Orthophosphate + 2 L-Glutamate + 2 ADP (R05224, EC 6.3.5.9). Catalysed by cobyrinic acid a,c-diamide synthase: FNB15_07705.
11) Hydrogenobyrinate a,c diamide => Cob(II)yrinate a,c diamide. Hydrogenobyrinate a,c diamide + Cobalt ion + ATP + H2O <=> Cob(II)yrinate a,c diamide + Orthophosphate + ADP + H+ (R05227, EC 6.6.1.2). Catalysed by cobaltochelatase CobN: cobN (FNB15_07760); cobaltochelatase CobS: cobS (FNB15_09315); cobaltochelatase CobT: cobT (FNB15_09320).

## Reaction sequence 9 (genes listed for only part of it)
1) Cob(II)yrinate a,c diamide => Adenosyl cobyrinate a,c diamide. 2 ATP + 2 Cob(II)yrinate a,c diamide + [Reduced NADPH---hemoprotein reductase] <=> 2 Triphosphate + 2 Adenosyl cobyrinate a,c diamide + [Oxidized NADPH---hemoprotein reductase] (R12184, EC 2.5.1.17). Catalysed by cob(I)alamin adenosyltransferase: FNB15_00605; cob(I)alamin adenosyltransferase: cobO (FNB15_07755).
2) Adenosyl cobyrinate a,c diamide => Adenosyl cobyrinate hexaamide. Adenosyl cobyrinate a,c diamide + 4 L-Glutamine + 4 ATP + 4 H2O <=> Adenosyl cobyrinate hexaamide + 4 L-Glutamate + 4 Orthophosphate + 4 ADP (R05225, EC 6.3.5.10). Catalysed by adenosylcobyric acid synthase: FNB15_19025.
3) Adenosyl cobyrinate hexaamide => Adenosyl cobinamide. ATP + Adenosyl cobyrinate hexaamide + (R)-1-Aminopropan-2-ol <=> ADP + Orthophosphate + Adenosyl cobinamide (R07302, EC 6.3.1.10). Catalysed by cobalamin biosynthesis protein CobC: FNB15_19015; adenosylcobinamide-phosphate synthase: cobD (FNB15_19020).
4) Adenosyl cobinamide => Adenosyl cobinamide phosphate. Adenosyl cobinamide + ATP <=> Adenosyl cobinamide phosphate + ADP (R05221, EC 2.7.1.156). Catalysed by adenosylcobinamide kinase / adenosylcobinamide-phosphate guanylyltransferase: cobU (FNB15_19030). Alternatively: Adenosyl cobinamide + GTP <=> Adenosyl cobinamide phosphate + GDP (R06558, EC 2.7.1.156). Catalysed by adenosylcobinamide kinase / adenosylcobinamide-phosphate guanylyltransferase: cobU.
* Alternative to steps 3-4: Adenosyl cobyrinate hexaamide => Adenosyl cobinamide phosphate. Adenosyl cobyrinate hexaamide + D-1-Aminopropan-2-ol O-phosphate + ATP <=> Adenosyl cobinamide phosphate + ADP + Orthophosphate (R06529, EC 6.3.1.10). Catalysed by cobalamin biosynthesis protein CobC: FNB15_19015; adenosylcobinamide-phosphate synthase: cobD.
5) Adenosyl cobinamide phosphate => Adenosine-GDP-cobinamide. Adenosyl cobinamide phosphate + GTP <=> Adenosine-GDP-cobinamide + Diphosphate (R05222, EC 2.7.7.62). Catalysed by adenosylcobinamide kinase / adenosylcobinamide-phosphate guanylyltransferase: cobU.
6) New starting compound: Dimethylbenzimidazole => N1-(5-Phospho-alpha-D-ribosyl)-5,6-dimethylbenzimidazole. Nicotinate D-ribonucleotide + Dimethylbenzimidazole <=> Nicotinate + N1-(5-Phospho-alpha-D-ribosyl)-5,6-dimethylbenzimidazole + H+ (R04148, EC 2.4.2.21). Catalysed by nicotinate-nucleotide--dimethylbenzimidazole phosphoribosyltransferase: cobT (FNB15_16580).
7) N1-(5-Phospho-alpha-D-ribosyl)-5,6-dimethylbenzimidazole => alpha-Ribazole. Reaction R04594. No gene is listed for this step.
8) Adenosine-GDP-cobinamide + alpha-Ribazole => Cobamide coenzyme. Cobamide coenzyme + GMP <=> Adenosine-GDP-cobinamide + alpha-Ribazole (R05223, EC 2.7.8.26). Catalysed by adenosylcobinamide-GDP ribazoletransferase: cobS (FNB15_16575).

## Reaction sequence 10 (genes listed for only part of it)
1) GTP => 2,5-Diamino-6-(5-phospho-D-ribosylamino)pyrimidin-4(3H)-one. GTP + 4 H2O <=> Formate + 2,5-Diamino-6-(5-phospho-D-ribosylamino)pyrimidin-4(3H)-one + 2 Orthophosphate (R00425, EC 3.5.4.25). Catalysed by GTP cyclohydrolase II: ribA (FNB15_01315); 3,4-dihydroxy 2-butanone 4-phosphate synthase / GTP cyclohydrolase II: ribB (FNB15_16540).
2) 2,5-Diamino-6-(5-phospho-D-ribosylamino)pyrimidin-4(3H)-one => 5-Amino-6-(5'-phosphoribosylamino)uracil. 2,5-Diamino-6-(5-phospho-D-ribosylamino)pyrimidin-4(3H)-one + H2O <=> 5-Amino-6-(5'-phosphoribosylamino)uracil + Ammonia (R03459, EC 3.5.4.26). Catalysed by diaminohydroxyphosphoribosylaminopyrimidine deaminase / 5-amino-6-(5-phosphoribosylamino)uracil reductase: ribD (FNB15_16530).
3) 5-Amino-6-(5'-phosphoribosylamino)uracil => 5-Amino-6-(5'-phospho-D-ribitylamino)uracil. 5-Amino-6-(5'-phospho-D-ribitylamino)uracil + NADP+ <=> 5-Amino-6-(5'-phosphoribosylamino)uracil + NADPH + H+ (R03458, EC 1.1.1.193). Catalysed by diaminohydroxyphosphoribosylaminopyrimidine deaminase / 5-amino-6-(5-phosphoribosylamino)uracil reductase: ribD.
4) 5-Amino-6-(5'-phospho-D-ribitylamino)uracil => 5-Amino-6-(1-D-ribitylamino)uracil. Reaction R07280. No gene is listed for this step.
5) New starting compound: D-Ribulose 5-phosphate => L-3,4-Dihydroxybutan-2-one 4-phosphate. D-Ribulose 5-phosphate <=> L-3,4-Dihydroxybutan-2-one 4-phosphate + Formate (R07281, EC 4.1.99.12). Catalysed by 3,4-dihydroxy 2-butanone 4-phosphate synthase / GTP cyclohydrolase II: ribB.
6) 5-Amino-6-(1-D-ribitylamino)uracil + L-3,4-Dihydroxybutan-2-one 4-phosphate => 6,7-Dimethyl-8-(D-ribityl)lumazine. 5-Amino-6-(1-D-ribitylamino)uracil + L-3,4-Dihydroxybutan-2-one 4-phosphate <=> 6,7-Dimethyl-8-(D-ribityl)lumazine + 2 H2O + Orthophosphate (R04457, EC 2.5.1.78). Catalysed by 6,7-dimethyl-8-ribityllumazine synthase: FNB15_09025, FNB15_16545.
7) 6,7-Dimethyl-8-(D-ribityl)lumazine => Riboflavin. 2 6,7-Dimethyl-8-(D-ribityl)lumazine <=> Riboflavin + 5-Amino-6-(1-D-ribitylamino)uracil (R00066, EC 2.5.1.9). Catalysed by riboflavin synthase: FNB15_16535.
8) Riboflavin => FMN. ATP + Riboflavin <=> ADP + FMN (R00549, EC 2.7.1.26). Catalysed by riboflavin kinase / FMN adenylyltransferase: FNB15_00375.
9) FMN => FAD. ATP + FMN <=> Diphosphate + FAD (R00161, EC 2.7.7.2). Catalysed by riboflavin kinase / FMN adenylyltransferase: FNB15_00375.

## Reaction sequence 11 (genes listed for only part of it)
1) L-Glutamate => L-Glutamyl-tRNA(Glu). tRNA(Glu) + L-Glutamate + ATP <=> L-Glutamyl-tRNA(Glu) + Diphosphate + AMP (R05578, EC 6.1.1.17). Catalysed by glutamyl-tRNA synthetase: FNB15_13435, FNB15_14795.
2) L-Glutamyl-tRNA(Glu) => (S)-4-Amino-5-oxopentanoate. Reaction R04109. No gene is listed for this step.
3) (S)-4-Amino-5-oxopentanoate => 5-Aminolevulinate. Reaction R02272. No gene is listed for this step.
4) 5-Aminolevulinate => Porphobilinogen. 2 5-Aminolevulinate <=> Porphobilinogen + 2 H2O (R00036, EC 4.2.1.24). Catalysed by porphobilinogen synthase: hemB (FNB15_16440).
5) Porphobilinogen => Hydroxymethylbilane. 4 Porphobilinogen + H2O <=> Hydroxymethylbilane + 4 Ammonia (R00084, EC 2.5.1.61). Catalysed by hydroxymethylbilane synthase: hemC (FNB15_05910).
6) Hydroxymethylbilane => Uroporphyrinogen III. Hydroxymethylbilane <=> Uroporphyrinogen III + H2O (R03165, EC 4.2.1.75). Catalysed by uroporphyrinogen-III synthase: FNB15_05905.
7) Uroporphyrinogen III => Coproporphyrinogen III. Uroporphyrinogen III <=> Coproporphyrinogen III + 4 CO2 (R03197, EC 4.1.1.37). Catalysed by uroporphyrinogen decarboxylase: FNB15_06380.
8) Coproporphyrinogen III => Protoporphyrinogen IX. Coproporphyrinogen III + Oxygen <=> Protoporphyrinogen IX + 2 CO2 + 2 H2O (R03220, EC 1.3.3.3). Catalysed by coproporphyrinogen III oxidase: hemF (FNB15_12825).
9) Protoporphyrinogen IX => Protoporphyrin. Protoporphyrinogen IX + 3 Acceptor <=> Protoporphyrin + 3 Reduced acceptor (R12605, EC 1.3.99.-). Catalysed by protoporphyrinogen IX oxidase: hemJ (FNB15_06395).
10) Protoporphyrin => Heme. Protoporphyrin + Fe2+ <=> Heme + 2 H+ (R00310, EC 4.98.1.1). Catalysed by protoporphyrin/coproporphyrin ferrochelatase: hemH (FNB15_06390).

## Reaction sequence 12 (genes listed for only part of it)
1) Malonyl-[acyl-carrier protein] => Malonyl-[acp] methyl ester. Reaction R09543. No gene is listed for this step.
2) Malonyl-[acp] methyl ester => 3-Ketoglutaryl-[acp] methyl ester. Malonyl-[acp] methyl ester + Malonyl-[acyl-carrier protein] <=> 3-Ketoglutaryl-[acp] methyl ester + CO2 + Acyl-carrier protein (R10115, EC 2.3.1.179, 2.3.1.41). Catalysed by 3-oxoacyl-[acyl-carrier-protein] synthase I: fabB (FNB15_07635); 3-oxoacyl-[acyl-carrier-protein] synthase II: fabF (FNB15_08545), fabF (FNB15_19350).
3) 3-Ketoglutaryl-[acp] methyl ester => 3-Hydroxyglutaryl-[acp] methyl ester. 3-Ketoglutaryl-[acp] methyl ester + NADPH + H+ <=> 3-Hydroxyglutaryl-[acp] methyl ester + NADP+ (R10116, EC 1.1.1.100). Catalysed by 3-oxoacyl-[acyl-carrier protein] reductase: FNB15_00135, FNB15_03255, FNB15_09885, FNB15_10155, FNB15_14325, FNB15_15125, FNB15_18940, fabG (FNB15_19360).
4) 3-Hydroxyglutaryl-[acp] methyl ester => Enoylglutaryl-[acp] methyl ester. 3-Hydroxyglutaryl-[acp] methyl ester <=> Enoylglutaryl-[acp] methyl ester + H2O (R10117, EC 4.2.1.59). Catalysed by 3-hydroxyacyl-[acyl-carrier-protein] dehydratase: fabZ (FNB15_17540).

This pathway is Biosynthesis of cofactors - Ferrovibrio terrae.
KEGG pathway fer01240
Class: Pathway map
